Glutamate Metabolism in Zymomonas mobilis subsp. mobilis ZM4 = ATCC 31821
Subsystem of iZM_SDSU (nnguyen3/Zmobilis-OptKnock), a genome-scale metabolic model of Zymomonas mobilis subsp. mobilis ZM4 = ATCC 31821. It holds 6 reactions and 5 genes.

1. Glutaminase (GLUNpp), EC 1.4.1.13, 1.4.7.1, 3.5.1.2
   H2O + L-Glutamine -> Ammonium + L-Glutamate  (periplasm)
   Genes: ZMO1_ZMO1683

2. Glutaminase (GLUN), EC 1.4.1.13, 1.4.7.1, 3.5.1.2
   L-Glutamine + H2O -> Ammonium + L-Glutamate  (cytosol)
   Genes: ZMO1_ZMO1683

3. Glutamate Decarboxylase (GLUDC), EC 4.1.1.15
   H+ + L-Glutamate -> 4-Aminobutanoate + CO2  (cytosol)
   Genes: ZMO1_ZMO1020

4. Glutamate dehydrogenase (NADP) (GLUDy), EC 1.4.1.13, 1.4.1.3, 1.4.1.4
   NADP+ + L-Glutamate + H2O <-> 2-Oxoglutarate + H+ + Ammonium + NADPH  (cytosol)
   Genes: ZMO1_ZMO1116 and ZMO1_ZMO1117

5. Glutamate synthase (NADPH) (GLUSy), EC 1.4.1.13
   2-Oxoglutarate + H+ + L-Glutamine + NADPH -> NADP+ + 2 L-Glutamate  (cytosol)
   Genes: ZMO1_ZMO1116 and ZMO1_ZMO1117

6. Glutamine synthetase (GLNS), EC 6.3.1.2
   Ammonium + ATP + L-Glutamate -> H+ + ADP + Phosphate + L-Glutamine  (cytosol)
   Genes: ZMO1_ZMO0493